Fatty Acid Degradation in Erwinia amylovora CFBP1430
Subsystem of Erwinia_amylovora_CFBP1430_SEED_model (roschlec/phdproject), a genome-scale metabolic model of Erwinia amylovora CFBP1430. It holds 5 reactions and 26 genes.
The model file names no subsystems; reactions are grouped by the subsystem or pathway that their identifiers have in BiGG, VMH, KEGG or MetaCyc, so a group may be only a fragment of its pathway.

1. (S)-3-Hydroxybutanoyl-CoA:NAD+ oxidoreductase (rxn01451_c0), EC 1.1.1.211, 1.1.1.35
   NAD + (S)-3-Hydroxybutyryl-CoA <=> NADH + H+ + Acetoacetyl-CoA  (cytosol_0)
   Genes: ((fig|665029.12.peg.2421 or fig|665029.12.peg.223 or fig|665029.12.peg.3977 or fig|665029.12.peg.6175) and unknown gene) or (fig|665029.12.peg.2421 or fig|665029.12.peg.223 or fig|665029.12.peg.3977 or fig|665029.12.peg.6175)

2. Acetyl-CoA:acetyl-CoA C-acetyltransferase (rxn00178_c0), EC 2.3.1.9
   2 Acetyl-CoA <=> CoA + Acetoacetyl-CoA  (cytosol_0)
   Genes: (fig|665029.12.peg.6176 or fig|665029.12.peg.2422 or fig|665029.12.peg.3976 or fig|665029.12.peg.6569 or fig|665029.12.peg.222 or fig|665029.12.peg.2815) or (fig|665029.12.peg.3976 or fig|665029.12.peg.2422 or fig|665029.12.peg.6176 or fig|665029.12.peg.2815 or fig|665029.12.peg.6569 or fig|665029.12.peg.222)

3. primary_alcohol:NAD+ oxidoreductase (rxn05871_c0), EC 1.1.1.1, 1.1.1.71
   NAD + 1-Alcohol <=> NADH + H+ + RCHO  (cytosol_0)
   Genes: fig|665029.12.peg.4805 or fig|665029.12.peg.4038 or fig|665029.12.peg.7244 or fig|665029.12.peg.3490 or fig|665029.12.peg.5681 or fig|665029.12.peg.7355 or fig|665029.12.peg.7031 or fig|665029.12.peg.3601 or fig|665029.12.peg.1926 or fig|665029.12.peg.5680 or fig|665029.12.peg.284 or fig|665029.12.peg.3277 or fig|665029.12.peg.1051 or fig|665029.12.peg.1927

4. (S)-3-Hydroxybutanoyl-CoA 3-epimerase (rxn02345_c0), EC 5.1.2.3
   (S)-3-Hydroxybutyryl-CoA <=> (R)-3-Hydroxybutanoyl-CoA  (cytosol_0)
   Genes: (fig|665029.12.peg.3977 or fig|665029.12.peg.6175 or fig|665029.12.peg.223 or fig|665029.12.peg.2421) or (fig|665029.12.peg.2421 or fig|665029.12.peg.223 or fig|665029.12.peg.3977 or fig|665029.12.peg.6175)

5. (S)-3-Hydroxybutanoyl-CoA hydro-lyase (rxn02167_c0), EC 4.2.1.-, 4.2.1.17, 4.2.1.55
   (S)-3-Hydroxybutyryl-CoA <=> H2O + Crotonyl-CoA  (cytosol_0)
   Genes: fig|665029.12.peg.223 or fig|665029.12.peg.3977 or fig|665029.12.peg.2814 or fig|665029.12.peg.6175 or fig|665029.12.peg.2421 or fig|665029.12.peg.6568

Genes: fig|665029.12.peg.2421, fig|665029.12.peg.223, fig|665029.12.peg.3977, fig|665029.12.peg.6175, fig|665029.12.peg.6176, fig|665029.12.peg.2422, fig|665029.12.peg.3976, fig|665029.12.peg.6569, fig|665029.12.peg.222, fig|665029.12.peg.2815, fig|665029.12.peg.4805, fig|665029.12.peg.4038, fig|665029.12.peg.7244, fig|665029.12.peg.3490, fig|665029.12.peg.5681, fig|665029.12.peg.7355, fig|665029.12.peg.7031, fig|665029.12.peg.3601, fig|665029.12.peg.1926, fig|665029.12.peg.5680, fig|665029.12.peg.284, fig|665029.12.peg.3277, fig|665029.12.peg.1051, fig|665029.12.peg.1927, fig|665029.12.peg.2814, fig|665029.12.peg.6568